One subsystem of bin_169 (David-Lee86/min-com-choc), a genome-scale metabolic model of an organism or community that the file does not name: 3 reactions and 6 genes.

- H+ + H2O + cytidine → uridine + ammonium in the cytosol. Cytidine aminohydrolase, encoded by (bin_169_contig22_324282_325049_-) or (bin_169_contig75_8931_9827_+) or (bin_169_contig22_323783_324178_-).
- uridine + ATP → H+ + UMP + ADP in the cytosol. uridine kinase, encoded by (bin_169_contig32_2086_2724_-) or (bin_169_contig57_163328_163954_+) or (bin_169_contig48_47994_48863_+).
- cytidine + ATP → CMP + ADP + H+ in the cytosol. uridine kinase, encoded by (bin_169_contig32_2086_2724_-) or (bin_169_contig57_163328_163954_+) or (bin_169_contig48_47994_48863_+).

Genes: bin_169_contig22_324282_325049_-, bin_169_contig75_8931_9827_+, bin_169_contig22_323783_324178_-, bin_169_contig32_2086_2724_-, bin_169_contig57_163328_163954_+, bin_169_contig48_47994_48863_+

Subsystem: pyrimidine ribonucleosides salvage I